Tyrosine metabolism in Blautia nov ERR1022435
Subsystem of AGORA2 Blautia nov ERR1022435, a genome-scale metabolic model of Blautia nov ERR1022435, version 2.01. It holds 3 reactions and 6 genes.

1. prephenate dehydrogenase (PPND), EC 1.3.1.12
   NAD+ + Prephenate => 3-(4-hydroxyphenyl)pyruvate + CO2 + NADH  (cytosol)
   Genes: ERR1022435.contigs.RAST.CDS.3736

2. Tyrosine Transaminase (TYRTA), EC 2.6.1.1, 2.6.1.5, 2.6.1.57, 2.6.1.9
   2-Oxoglutarate + L-tyrosine <=> 3-(4-hydroxyphenyl)pyruvate + L-glutamate  (cytosol)
   Genes: (ERR1022435.contigs.RAST.CDS.1210 or ERR1022435.contigs.RAST.CDS.2929 or ERR1022435.contigs.RAST.CDS.1912 or ERR1022435.contigs.RAST.CDS.3530) or ERR1022435.contigs.RAST.CDS.2929 or (ERR1022435.contigs.RAST.CDS.3029 and unknown gene)

3. PrephenateNADP+ oxidoreductase(decarboxylating) (PPND2), EC 1.3.1.13
   NADP+ + Prephenate => 3-(4-hydroxyphenyl)pyruvate + CO2 + NADPH  (cytosol)
   Genes: ERR1022435.contigs.RAST.CDS.3736